1310.5 (emmamglass/ProbioticsAndWomensHealth): genome-scale metabolic model of Streptococcus sobrinus
File 1310.5.sbml in the GitHub repository emmamglass/ProbioticsAndWomensHealth.

The model has 1010 reactions, 1116 metabolites and 699 genes. Metabolites by compartment: cytosol 1065, extracellular 51.
The model file names no subsystems; reactions are grouped by the subsystem or pathway that their identifiers have in BiGG, VMH, KEGG or MetaCyc, so a group may be only a fragment of its pathway.

Subsystems (reactions, genes):
- Reactions with no subsystem: 94, 90
- Purine metabolism: 74, 75
- Pyrimidine metabolism: 65, 50
- Exchange and demand reactions: 52, 0
- Transport: 44, 0
- Fatty acid biosynthesis: 35, 15
- Glycolysis / Gluconeogenesis: 26, 40
- Cysteine and methionine metabolism: 24, 25
- Arginine and proline metabolism: 22, 22
- Metabolism of xenobiotics by cytochrome P450: 20, 4
- Phenylalanine, tyrosine and tryptophan biosynthesis: 19, 32
- Glycine, serine and threonine metabolism: 17, 19
- Valine, leucine and isoleucine biosynthesis: 17, 11
- Galactose metabolism: 15, 20
- Alanine, aspartate and glutamate metabolism: 15, 18
- Starch and sucrose metabolism: 15, 25
- One carbon pool by folate: 14, 10
- Ubiquinone and other terpenoid-quinone biosynthesis: 14, 12
- Valine, leucine and isoleucine degradation: 14, 7
- Folate biosynthesis: 13, 10
- Amino sugar and nucleotide sugar metabolism: 13, 16
- Pentose phosphate pathway: 13, 18
- Fructose and mannose metabolism: 13, 35
- Pantothenate and CoA biosynthesis: 13, 12
- Nicotinate and nicotinamide metabolism: 12, 17
- Lysine biosynthesis: 11, 17
- Biosynthesis of unsaturated fatty acids: 11, 6
- Terpenoid backbone biosynthesis: 11, 9
- Histidine metabolism: 11, 13
- Phenylalanine metabolism: 10, 15
- Tryptophan metabolism: 10, 9
- Glycerophospholipid metabolism: 9, 8
- Pyruvate metabolism: 8, 17
- Vitamin B6 metabolism: 8, 6
- Glycerolipid metabolism: 8, 11
- Porphyrin and chlorophyll metabolism: 8, 12
- Drug metabolism - other enzymes: 8, 11
- Glutathione metabolism: 8, 6
- Fatty acid elongation: 8, 2
- Butanoate metabolism: 7, 5
- Fatty Acid Degradation: 7, 6
- Methane metabolism: 7, 8
- Peptidoglycan biosynthesis: 7, 7
- Chlorocyclohexane and chlorobenzene degradation: 7, 4
- Aminobenzoate degradation: 6, 9
- Limonene and pinene degradation: 6, 4
- Chloroalkane and chloroalkene degradation: 6, 5
- Selenocompound metabolism: 6, 18
- Glucosinolate biosynthesis: 6, 1
- Benzoate degradation: 6, 11
- Streptomycin biosynthesis: 6, 7
- Citrate cycle (TCA cycle): 6, 5
- Pentose and glucuronate interconversions: 5, 6
- Cyanoamino acid metabolism: 5, 5
- Riboflavin metabolism: 4, 14
- Sphingolipid metabolism: 4, 5
- Drug metabolism - cytochrome P450: 4, 4
- Sulfur metabolism: 4, 5
- Propanoate metabolism: 4, 6
- Nitrogen metabolism: 4, 8
- Thiamine metabolism: 4, 4
- Inositol phosphate metabolism: 3, 4
- Styrene degradation: 3, 5
- Glyoxylate and dicarboxylate metabolism: 3, 4
- D-Alanine metabolism: 3, 6
- Biotin metabolism: 3, 2
- beta-Alanine metabolism: 3, 3
- fatty acid beta-oxidation II (peroxisome): 3, 1
- D-Glutamine and D-glutamate metabolism: 3, 4
- Taurine and hypotaurine metabolism: 3, 4
- Nitrotoluene degradation: 3, 2
- Xylene degradation: 3, 3
- Lipopolysaccharide biosynthesis: 2, 2
- Naphthalene degradation: 2, 3
- Tyrosine metabolism: 2, 4
- Carbon fixation in photosynthetic organisms: 2, 5
- Ascorbate and aldarate metabolism: 2, 11
- molybdenum cofactor biosynthesis: 2, 3
- Phenylpropanoid biosynthesis: 2, 4
- Aminoacyl-tRNA biosynthesis: 2, 3
- Fluorobenzoate degradation: 2, 1
- Toluene degradation: 2, 1
- Lipoic acid metabolism: 2, 1
- pyoverdine I biosynthesis: 2, 0
- Phosphonate and phosphinate metabolism: 1, 1
- pyruvate fermentation to acetate and lactate I: 1, 5
- Caprolactam degradation: 1, 2
- Retinol metabolism: 1, 3
- superpathway of seleno-compound metabolism: 1, 1
- Biosynthesis of ansamycins: 1, 2
- cyanate degradation: 1, 1
- glycerol degradation V: 1, 4
- Butirosin and neomycin biosynthesis: 1, 2
- N-Glycan biosynthesis: 1, 1
- Biosynthesis of siderophore group nonribosomal peptides: 1, 1
- Steroid degradation: 1, 1
- trehalose degradation I (low osmolarity): 1, 1
- unsaturated, even numbered fatty acid beta-oxidation: 1, 1
- superpathway of cytosolic glycolysis (plants), pyruvate dehydrogenase and TCA cycle: 1, 1
- enterobacterial common antigen biosynthesis: 1, 1
- Steroid hormone biosynthesis: 1, 1
- Synthesis and degradation of ketone bodies: 1, 1
- Lysine degradation: 1, 1
- lactose degradation II: 1, 1
- Glycosphingolipid biosynthesis - ganglio series: 1, 1
- L-methionine biosynthesis IV (archaea): 1, 0
- assimilatory sulfate reduction II: 1, 0
- L-proline biosynthesis II (from arginine): 1, 0
- L-lysine biosynthesis I: 1, 0
- iron reduction and absorption: 1, 0
- hydrogen production I: 1, 0
- nitrogen fixation II (flavodoxin): 1, 0
- nitrite-dependent anaerobic methane oxidation: 1, 0
- 1,3-propanediol biosynthesis (engineered): 1, 0

Biomass reaction Biomass Reaction: 0.4 Protein biosynthesis + 0.15 RNA transcription + 0.05 DNA replication + 0.05 Lipid + 0.2 Cofactor Pool + 20 H2O + 20 ATP => Biomass + 20 ADP + 20 Phosphate